AGORA2 Lachnoclostridium nov ERR1022276: Fatty acid synthesis
Organism: Lachnoclostridium nov ERR1022276
88 reactions and 15 genes.
Reactions are grouped by the subsystem they have in other AGORA2 strains.

- ATP + CoA + tetradecanoate (n-C14:0) → AMP + Diphosphate + Tetradecanoyl-CoA (n-C14:0CoA) in the cytoplasm. Fatty-Acid- Coenzyme A Ligase (Tetradecanoate) (EC 6.2.1.3), encoded by ERR1022276.contigs.RAST.CDS.851 or ERR1022276.contigs.RAST.CDS.1042.
- ATP + CoA + Hexadecanoate (n-C16:0) → AMP + Palmitoyl-CoA (n-C16:0CoA) + Diphosphate in the cytoplasm. C160 Fatty Acid Activation (EC 6.2.1.3), encoded by ERR1022276.contigs.RAST.CDS.851 or ERR1022276.contigs.RAST.CDS.1042.
- ATP + CoA + Hexadecenoate (n-C16:1) ⇌ AMP + Hexadecenoyl-CoA (n-C16:1CoA) + Diphosphate in the cytoplasm. Fatty-Acid- Coenzyme A Ligase (Hexadecenoate), encoded by ERR1022276.contigs.RAST.CDS.851 or ERR1022276.contigs.RAST.CDS.1042.
- ATP + CoA + octadecanoate (n-C18:0) → AMP + Diphosphate + Stearoyl-CoA (n-C18:0CoA) in the cytoplasm. C180 Fatty Acid Activation (EC 6.2.1.3), encoded by ERR1022276.contigs.RAST.CDS.851 or ERR1022276.contigs.RAST.CDS.1042.
- ATP + CoA + octadecenoate (n-C18:1) → AMP + Octadecenoyl-CoA (n-C18:1CoA) + Diphosphate in the cytoplasm. C181 Fatty Acid Activation (EC 6.2.1.3), encoded by ERR1022276.contigs.RAST.CDS.1042 or ERR1022276.contigs.RAST.CDS.851.
- ATP + CoA + Fatty acid (Anteiso-C15:0) ⇌ fa4coa,Anteiso-C15:0 CoA Anteisopentadecanoyl-CoA + AMP + Diphosphate in the cytoplasm. fatty-acid--CoA ligase (ANTEISO15) (EC 6.2.1.3), encoded by ERR1022276.contigs.RAST.CDS.1042 or ERR1022276.contigs.RAST.CDS.851.
- ATP + CoA + Fatty acid (Anteiso-C17:0) ⇌ fa12coa,Anteiso-C17:0 CoA Anteisoheptadecanoyl-CoA + AMP + Diphosphate in the cytoplasm. fatty-acid--CoA ligase (ANTEISO17) (EC 6.2.1.3), encoded by ERR1022276.contigs.RAST.CDS.1042 or ERR1022276.contigs.RAST.CDS.851.
- ATP + CoA + Fatty acid (Iso-C14:0) ⇌ AMP + fa1coa,Iso-C14:0 CoA Isotetradecanoyl-CoA + Diphosphate in the cytoplasm. fatty-acid--CoA ligase (ISO14) (EC 6.2.1.3), encoded by ERR1022276.contigs.RAST.CDS.1042 or ERR1022276.contigs.RAST.CDS.851.
- ATP + CoA + Fatty acid (Iso-C15:0) ⇌ AMP + fa3coa,Iso-C15:0 CoA Isopentadecanoyl-CoA + Diphosphate in the cytoplasm. fatty-acid--CoA ligase (ISO15) (EC 6.2.1.3), encoded by ERR1022276.contigs.RAST.CDS.1042 or ERR1022276.contigs.RAST.CDS.851.
- ATP + CoA + Fatty acid (iso-C16:0) ⇌ AMP + fa6coa,Iso-C16:0 CoA Isohexadecanoyl-CoA + Diphosphate in the cytoplasm. fatty-acid--CoA ligase (ISO16) (EC 6.2.1.3), encoded by ERR1022276.contigs.RAST.CDS.851 or ERR1022276.contigs.RAST.CDS.1042.
- ATP + CoA + Fatty acid (Iso-C17:0) ⇌ AMP + fa11coa, Iso-C17:0 CoA Isoheptadecanoyl-CoA + Diphosphate in the cytoplasm. fatty-acid--CoA ligase (ISO17) (EC 6.2.1.3), encoded by ERR1022276.contigs.RAST.CDS.851 or ERR1022276.contigs.RAST.CDS.1042.
- 10-methyl-3-hydroxy-dodecanoyl-ACP → 10-methyl-trans-dodec-2-enoyl-ACP + H2O in the cytoplasm. 10-methyl-3-hydroxy-dodecanoyl-ACP hydro-lyase (EC 4.2.1.59), no gene assigned.
- 10-methyl-trans-dodec-2-enoyl-ACP + H+ + NADPH → 10-methyl-dodecanoyl-ACP + NADP+ in the cytoplasm. 10mtddec2eACP[c][e]:nad[c]P+ oxidoreductase (A-specific) (EC 1.3.1.10), no gene assigned.
- 10-methyl-dodecanoyl-ACP + H+ + Malonyl-[acyl-carrier protein] → 12-methyl-3-oxo-tetra-decanoyl-ACP + acyl carrier protein + CO2 in the cytoplasm. 10-methyl-dodecanoyl-ACPmalonyl-[acyl-carrier-protein] C-acyltransferase (decarboxylating) (EC 2.3.1.41), encoded by ERR1022276.contigs.RAST.CDS.1322 and ERR1022276.contigs.RAST.CDS.1317.
- 12-methyl-3-oxo-tetra-decanoyl-ACP + H+ + NADPH ⇌ 12-methyl-3-hydroxy-tetra-decanoyl-ACP + NADP+ in the cytoplasm. 12-methyl-3-oxo-tetra-decanoyl-ACPNADP+ oxidoreductase (EC 1.1.1.100), encoded by ERR1022276.contigs.RAST.CDS.850 or ERR1022276.contigs.RAST.CDS.384 or ERR1022276.contigs.RAST.CDS.2686 or ERR1022276.contigs.RAST.CDS.754 or ERR1022276.contigs.RAST.CDS.381 or ERR1022276.contigs.RAST.CDS.2377 or ERR1022276.contigs.RAST.CDS.1345 or ERR1022276.contigs.RAST.CDS.341 or ERR1022276.contigs.RAST.CDS.2544 or ERR1022276.contigs.RAST.CDS.1318 or ERR1022276.contigs.RAST.CDS.1550.
- 12-methyl-3-hydroxy-tetra-decanoyl-ACP → 12-methyl-trans-tetra-dec-2-enoyl-ACP + H2O in the cytoplasm. 12-methyl-3-hydroxy-tetra-decanoyl-ACP hydro-lyase (EC 4.2.1.59), no gene assigned.
- 12-methyl-trans-tetra-dec-2-enoyl-ACP + H+ + NADH → 12-methyl-tetra-decanoyl-ACP + NAD+ in the cytoplasm. 12-methyl-trans-tetra-dec-2-enoyl-ACPNAD+ oxidoreductase (A-specific) (EC 1.3.1.9), no gene assigned.
- 12-methyl-tetra-decanoyl-ACP + H+ + Malonyl-[acyl-carrier protein] → 14-methyl-3-oxo-hexa-decanoyl-ACP + acyl carrier protein + CO2 in the cytoplasm. 12-methyl-tetra-decanoyl-ACPmalonyl-[acyl-carrier-protein] C-acyltransferase (decarboxylating) (EC 2.3.1.41), encoded by ERR1022276.contigs.RAST.CDS.1322 and ERR1022276.contigs.RAST.CDS.1317.
- 14-methyl-3-oxo-hexa-decanoyl-ACP + H+ + NADPH ⇌ 14-methyl-3-hydroxy-hexa-decanoyl-ACP + NADP+ in the cytoplasm. 14-methyl-3-oxo-hexa-decanoyl-ACPNADP+ oxidoreductase (EC 1.1.1.100), encoded by ERR1022276.contigs.RAST.CDS.754 or ERR1022276.contigs.RAST.CDS.381 or ERR1022276.contigs.RAST.CDS.2377 or ERR1022276.contigs.RAST.CDS.1345 or ERR1022276.contigs.RAST.CDS.2544 or ERR1022276.contigs.RAST.CDS.1318 or ERR1022276.contigs.RAST.CDS.341 or ERR1022276.contigs.RAST.CDS.1550 or ERR1022276.contigs.RAST.CDS.850 or ERR1022276.contigs.RAST.CDS.384 or ERR1022276.contigs.RAST.CDS.2686.
- 14-methyl-3-hydroxy-hexa-decanoyl-ACP → 14-methyl-trans-hexa-dec-2-enoyl-ACP + H2O in the cytoplasm. 14-methyl-3-hydroxy-hexa-decanoyl-ACP hydro-lyase (EC 4.2.1.59), no gene assigned.
- 14-methyl-trans-hexa-dec-2-enoyl-ACP + H+ + NADPH → 14-methyl-hexa-decanoyl-ACP + NADP+ in the cytoplasm. 14mtpalm2eACP[c][e]:nad[c]P+ oxidoreductase (A-specific) (EC 1.3.1.10), no gene assigned.
- acyl carrier protein + CO2 + H2O + Myristoyl-ACP (n-C14:0ACP) + 2 NADP+ → Dodecanoyl-ACP (n-C12:0ACP) + 3 H+ + Malonyl-[acyl-carrier protein] + 2 NADPH in the cytoplasm. Fatty-acyl-ACP synthase (n-C14:0ACP), reversed, no gene assigned.
- Dodecanoyl-ACP (n-C12:0ACP) + H+ + Malonyl-[acyl-carrier protein] → 3-Oxotetradecanoyl-[acyl-carrier protein] + acyl carrier protein + CO2 in the cytoplasm. 3-oxoacyl-[acyl-carrier-protein] synthase (n-C14:0) (EC 2.3.1.41), encoded by ERR1022276.contigs.RAST.CDS.1322 and ERR1022276.contigs.RAST.CDS.1317.
- 3-Oxotetradecanoyl-[acyl-carrier protein] + H+ + NADPH ⇌ (R)-3-Hydroxytetradecanoyl-[acyl-carrier protein] + NADP+ in the cytoplasm. 3-oxoacyl-[acyl-carrier-protein] reductase (n-C14:0) (EC 1.1.1.100), encoded by ERR1022276.contigs.RAST.CDS.850 or ERR1022276.contigs.RAST.CDS.384 or ERR1022276.contigs.RAST.CDS.2686 or ERR1022276.contigs.RAST.CDS.381 or ERR1022276.contigs.RAST.CDS.754 or ERR1022276.contigs.RAST.CDS.1345 or ERR1022276.contigs.RAST.CDS.2377 or ERR1022276.contigs.RAST.CDS.1550 or ERR1022276.contigs.RAST.CDS.2544 or ERR1022276.contigs.RAST.CDS.1318 or ERR1022276.contigs.RAST.CDS.341.
- H+ + Malonyl-[acyl-carrier protein] + Octanoyl-ACP (n-C8:0ACP) → 3-Oxodecanoyl-[acyl-carrier protein] + acyl carrier protein + CO2 in the cytoplasm. 3-oxoacyl-[acyl-carrier-protein] synthase (n-C10:0) (EC 2.3.1.41), encoded by ERR1022276.contigs.RAST.CDS.1317 and ERR1022276.contigs.RAST.CDS.1322.
- 3-Oxodecanoyl-[acyl-carrier protein] + H+ + NADPH ⇌ (R)-3-Hydroxydecanoyl-[acyl-carrier protein] + NADP+ in the cytoplasm. 3-oxoacyl-[acyl-carrier-protein] reductase (n-C10:0) (EC 1.1.1.100), encoded by ERR1022276.contigs.RAST.CDS.754 or ERR1022276.contigs.RAST.CDS.381 or ERR1022276.contigs.RAST.CDS.2377 or ERR1022276.contigs.RAST.CDS.1345 or ERR1022276.contigs.RAST.CDS.2544 or ERR1022276.contigs.RAST.CDS.341 or ERR1022276.contigs.RAST.CDS.1318 or ERR1022276.contigs.RAST.CDS.1550 or ERR1022276.contigs.RAST.CDS.850 or ERR1022276.contigs.RAST.CDS.384 or ERR1022276.contigs.RAST.CDS.2686.
- 10-methyl-undecanoyl-ACP + H+ + Malonyl-[acyl-carrier protein] → 12-methyl-3-oxo-tridecanoyl-ACP + acyl carrier protein + CO2 in the cytoplasm. 10-methyl-undecanoyl-ACPmalonyl-[acyl-carrier-protein] C-acyltransferase (decarboxylating) (EC 2.3.1.41), encoded by ERR1022276.contigs.RAST.CDS.1322 and ERR1022276.contigs.RAST.CDS.1317.
- 12-methyl-3-oxo-tridecanoyl-ACP + H+ + NADPH ⇌ 12-methyl-3-hydroxy-tridecanoyl-ACP + NADP+ in the cytoplasm. 12-methyl-3-oxo-tridecanoyl-ACPNADP+ oxidoreductase (EC 1.1.1.100), encoded by ERR1022276.contigs.RAST.CDS.2377 or ERR1022276.contigs.RAST.CDS.1345 or ERR1022276.contigs.RAST.CDS.754 or ERR1022276.contigs.RAST.CDS.381 or ERR1022276.contigs.RAST.CDS.1318 or ERR1022276.contigs.RAST.CDS.2544 or ERR1022276.contigs.RAST.CDS.341 or ERR1022276.contigs.RAST.CDS.1550 or ERR1022276.contigs.RAST.CDS.384 or ERR1022276.contigs.RAST.CDS.850 or ERR1022276.contigs.RAST.CDS.2686.
- 11-methyl-dodecanoyl-ACP + H+ + Malonyl-[acyl-carrier protein] → 13-methyl-3-oxo-tetra-decanoyl-ACP + acyl carrier protein + CO2 in the cytoplasm. 11-methyl-dodecanoyl-ACPmalonyl-[acyl-carrier-protein] C-acyltransferase (decarboxylating) (EC 2.3.1.41), encoded by ERR1022276.contigs.RAST.CDS.1322 and ERR1022276.contigs.RAST.CDS.1317.
- 13-methyl-3-oxo-tetra-decanoyl-ACP + H+ + NADPH ⇌ 13-methyl-3-hydroxy-tetra-decanoyl-ACP + NADP+ in the cytoplasm. 13-methyl-3-oxo-tetra-decanoyl-ACPNADP+ oxidoreductase (EC 1.1.1.100), encoded by ERR1022276.contigs.RAST.CDS.850 or ERR1022276.contigs.RAST.CDS.384 or ERR1022276.contigs.RAST.CDS.2686 or ERR1022276.contigs.RAST.CDS.381 or ERR1022276.contigs.RAST.CDS.754 or ERR1022276.contigs.RAST.CDS.1345 or ERR1022276.contigs.RAST.CDS.2377 or ERR1022276.contigs.RAST.CDS.1550 or ERR1022276.contigs.RAST.CDS.2544 or ERR1022276.contigs.RAST.CDS.341 or ERR1022276.contigs.RAST.CDS.1318.
- 13-methyl-3-hydroxy-tetra-decanoyl-ACP → 13-methyl-trans-tetra-dec-2-enoyl-ACP + H2O in the cytoplasm. 13-methyl-3-hydroxy-tetra-decanoyl-ACP hydro-lyase (EC 4.2.1.59), no gene assigned.
- 13-methyl-trans-tetra-dec-2-enoyl-ACP + H+ + NADH → 13-methyl-tetra-decanoyl-ACP + NAD+ in the cytoplasm. 13-methyl-trans-tetra-dec-2-enoyl-ACPNAD+ oxidoreductase (A-specific) (EC 1.3.1.9), no gene assigned.
- 13-methyl-tetra-decanoyl-ACP + H+ + Malonyl-[acyl-carrier protein] → 15-methyl-3-oxo-hexa-decanoyl-ACP + acyl carrier protein + CO2 in the cytoplasm. 13-methyl-tetra-decanoyl-ACPmalonyl-[acyl-carrier-protein] C-acyltransferase (decarboxylating) (EC 2.3.1.41), encoded by ERR1022276.contigs.RAST.CDS.1317 and ERR1022276.contigs.RAST.CDS.1322.
- 15-methyl-3-oxo-hexa-decanoyl-ACP + H+ + NADPH ⇌ 15-methyl-3-hydroxy-hexa-decanoyl-ACP + NADP+ in the cytoplasm. 15-methyl-3-oxo-hexa-decanoyl-ACPNADP+ oxidoreductase (EC 1.1.1.100), encoded by ERR1022276.contigs.RAST.CDS.2544 or ERR1022276.contigs.RAST.CDS.341 or ERR1022276.contigs.RAST.CDS.1318 or ERR1022276.contigs.RAST.CDS.1550 or ERR1022276.contigs.RAST.CDS.754 or ERR1022276.contigs.RAST.CDS.381 or ERR1022276.contigs.RAST.CDS.2377 or ERR1022276.contigs.RAST.CDS.1345 or ERR1022276.contigs.RAST.CDS.2686 or ERR1022276.contigs.RAST.CDS.850 or ERR1022276.contigs.RAST.CDS.384.
- 15-methyl-3-hydroxy-hexa-decanoyl-ACP → 15-methyl-trans-hexa-dec-2-enoyl-ACP + H2O in the cytoplasm. 15-methyl-3-hydroxy-hexa-decanoyl-ACP hydro-lyase (EC 4.2.1.59), no gene assigned.
- 15-methyl-trans-hexa-dec-2-enoyl-ACP + H+ + NADPH → 15-methyl-hexa-decanoyl-ACP + NADP+ in the cytoplasm. 15mtpalm2eACP[c][e]:nad[c]P+ oxidoreductase (A-specific) (EC 1.3.1.10), no gene assigned.
- Decanoyl-ACP (n-C10:0ACP) + H+ + Malonyl-[acyl-carrier protein] → 3-Oxododecanoyl-[acyl-carrier protein] + acyl carrier protein + CO2 in the cytoplasm. 3-oxoacyl-[acyl-carrier-protein] synthase (n-C12:0) (EC 2.3.1.41), encoded by ERR1022276.contigs.RAST.CDS.1317 and ERR1022276.contigs.RAST.CDS.1322.
- 3-Oxododecanoyl-[acyl-carrier protein] + H+ + NADPH ⇌ (R)-3-Hydroxydodecanoyl-[acyl-carrier protein] + NADP+ in the cytoplasm. 3-oxoacyl-[acyl-carrier-protein] reductase (n-C12:0) (EC 1.1.1.100), encoded by ERR1022276.contigs.RAST.CDS.1345 or ERR1022276.contigs.RAST.CDS.2377 or ERR1022276.contigs.RAST.CDS.381 or ERR1022276.contigs.RAST.CDS.754 or ERR1022276.contigs.RAST.CDS.1550 or ERR1022276.contigs.RAST.CDS.2544 or ERR1022276.contigs.RAST.CDS.1318 or ERR1022276.contigs.RAST.CDS.341 or ERR1022276.contigs.RAST.CDS.384 or ERR1022276.contigs.RAST.CDS.850 or ERR1022276.contigs.RAST.CDS.2686.
- 12-methyl-tridecanoyl-ACP + H+ + Malonyl-[acyl-carrier protein] → 14-methyl-3-oxo-pentadecanoyl-ACP + acyl carrier protein + CO2 in the cytoplasm. 12-methyl-tridecanoyl-ACPmalonyl-[acyl-carrier-protein] C-acyltransferase (decarboxylating) (EC 2.3.1.41), encoded by ERR1022276.contigs.RAST.CDS.1317 and ERR1022276.contigs.RAST.CDS.1322.
- 14-methyl-3-oxo-pentadecanoyl-ACP + H+ + NADPH ⇌ 14-methyl-3-hydroxy-pentadecanoyl-ACP + NADP+ in the cytoplasm. 14-methyl-3-oxo-pentadecanoyl-ACPNADP+ oxidoreductase (EC 1.1.1.100), encoded by ERR1022276.contigs.RAST.CDS.2686 or ERR1022276.contigs.RAST.CDS.384 or ERR1022276.contigs.RAST.CDS.850 or ERR1022276.contigs.RAST.CDS.1550 or ERR1022276.contigs.RAST.CDS.2544 or ERR1022276.contigs.RAST.CDS.341 or ERR1022276.contigs.RAST.CDS.1318 or ERR1022276.contigs.RAST.CDS.1345 or ERR1022276.contigs.RAST.CDS.2377 or ERR1022276.contigs.RAST.CDS.381 or ERR1022276.contigs.RAST.CDS.754.
- H+ + Malonyl-[acyl-carrier protein] + Myristoyl-ACP (n-C14:0ACP) → 3-Oxohexadecanoyl-[acyl-carrier protein] + acyl carrier protein + CO2 in the cytoplasm. 3-oxoacyl-[acyl-carrier-protein] synthase (n-C16:0) (EC 2.3.1.41), encoded by ERR1022276.contigs.RAST.CDS.1317 and ERR1022276.contigs.RAST.CDS.1322.
- 3-Oxohexadecanoyl-[acyl-carrier protein] + H+ + NADPH ⇌ R-3-hydroxypalmitoyl-[acyl-carrier protein] + NADP+ in the cytoplasm. 3-oxoacyl-[acyl-carrier-protein] reductase (n-C16:0) (EC 1.1.1.100), encoded by ERR1022276.contigs.RAST.CDS.1550 or ERR1022276.contigs.RAST.CDS.341 or ERR1022276.contigs.RAST.CDS.2544 or ERR1022276.contigs.RAST.CDS.1318 or ERR1022276.contigs.RAST.CDS.381 or ERR1022276.contigs.RAST.CDS.754 or ERR1022276.contigs.RAST.CDS.1345 or ERR1022276.contigs.RAST.CDS.2377 or ERR1022276.contigs.RAST.CDS.2686 or ERR1022276.contigs.RAST.CDS.850 or ERR1022276.contigs.RAST.CDS.384.
- H+ + Malonyl-[acyl-carrier protein] + Palmitoyl-ACP (n-C16:0ACP) → 3-Oxooctadecanoyl-[acyl-carrier protein] + acyl carrier protein + CO2 in the cytoplasm. 3-oxoacyl-[acyl-carrier-protein] synthase (n-C18:0) (EC 2.3.1.41), encoded by ERR1022276.contigs.RAST.CDS.1317 and ERR1022276.contigs.RAST.CDS.1322.
- 3-Oxooctadecanoyl-[acyl-carrier protein] + H+ + NADPH ⇌ (R)-3-Hydroxyoctadecanoyl-[acyl-carrier protein] + NADP+ in the cytoplasm. 3-oxoacyl-[acyl-carrier-protein] reductase (n-C18:0) (EC 1.1.1.100), encoded by ERR1022276.contigs.RAST.CDS.2377 or ERR1022276.contigs.RAST.CDS.1345 or ERR1022276.contigs.RAST.CDS.754 or ERR1022276.contigs.RAST.CDS.381 or ERR1022276.contigs.RAST.CDS.341 or ERR1022276.contigs.RAST.CDS.2544 or ERR1022276.contigs.RAST.CDS.1318 or ERR1022276.contigs.RAST.CDS.1550 or ERR1022276.contigs.RAST.CDS.384 or ERR1022276.contigs.RAST.CDS.850 or ERR1022276.contigs.RAST.CDS.2686.
- 2-methylpropionyl-ACP,isobutyryl-ACP + H+ + Malonyl-[acyl-carrier protein] → 4-methyl-3-oxo-pentanoyl-ACP + acyl carrier protein + CO2 in the cytoplasm. 2-methylpropionyl-ACPmalonyl-[acyl-carrier-protein] C-acyltransferase (decarboxylating) (EC 2.3.1.41), encoded by ERR1022276.contigs.RAST.CDS.1317 and ERR1022276.contigs.RAST.CDS.1322.
- 4-methyl-3-oxo-pentanoyl-ACP + H+ + NADPH ⇌ 4-methyl-3-hydroxy-pentanoyl-ACP + NADP+ in the cytoplasm. 4-methyl-3-oxo-pentanoyl-ACPNADP+ oxidoreductase (EC 1.1.1.100), encoded by ERR1022276.contigs.RAST.CDS.2686 or ERR1022276.contigs.RAST.CDS.384 or ERR1022276.contigs.RAST.CDS.850 or ERR1022276.contigs.RAST.CDS.2544 or ERR1022276.contigs.RAST.CDS.1318 or ERR1022276.contigs.RAST.CDS.341 or ERR1022276.contigs.RAST.CDS.1550 or ERR1022276.contigs.RAST.CDS.2377 or ERR1022276.contigs.RAST.CDS.1345 or ERR1022276.contigs.RAST.CDS.754 or ERR1022276.contigs.RAST.CDS.381.
- 3-methylbutanoyl-ACP,isovaleryl-ACP + H+ + Malonyl-[acyl-carrier protein] → 5-methyl-3-oxo-hexanoyl-ACP + acyl carrier protein + CO2 in the cytoplasm. 3-methylbutanoyl-ACPmalonyl-[acyl-carrier-protein] C-acyltransferase (decarboxylating) (EC 2.3.1.41), encoded by ERR1022276.contigs.RAST.CDS.1317 and ERR1022276.contigs.RAST.CDS.1322.
- 5-methyl-3-oxo-hexanoyl-ACP + H+ + NADPH ⇌ 5-methyl-3-hydroxy-hexanoyl-ACP + NADP+ in the cytoplasm. 5-methyl-3-oxo-hexanoyl-ACPNADP+ oxidoreductase (EC 1.1.1.100), encoded by ERR1022276.contigs.RAST.CDS.2544 or ERR1022276.contigs.RAST.CDS.341 or ERR1022276.contigs.RAST.CDS.1318 or ERR1022276.contigs.RAST.CDS.1550 or ERR1022276.contigs.RAST.CDS.2377 or ERR1022276.contigs.RAST.CDS.1345 or ERR1022276.contigs.RAST.CDS.754 or ERR1022276.contigs.RAST.CDS.381 or ERR1022276.contigs.RAST.CDS.2686 or ERR1022276.contigs.RAST.CDS.384 or ERR1022276.contigs.RAST.CDS.850.
- 5-methyl-3-hydroxy-hexanoyl-ACP → 5-methyl-trans-hex-2-enoyl-ACP + H2O in the cytoplasm. 5-methyl-3-hydroxy-hexanoyl-ACP hydro-lyase (EC 4.2.1.59), no gene assigned.
- 5-methyl-trans-hex-2-enoyl-ACP + H+ + NADPH → 5-methyl-hexanoyl-ACP + NADP+ in the cytoplasm. 5mthex2eACP[c][e]:nad[c]P+ oxidoreductase (A-specific) (EC 1.3.1.10), no gene assigned.
- 5-methyl-hexanoyl-ACP + H+ + Malonyl-[acyl-carrier protein] → 7-methyl-3-oxo-octanoyl-ACP + acyl carrier protein + CO2 in the cytoplasm. 5-methyl-hexanoyl-ACPmalonyl-[acyl-carrier-protein] C-acyltransferase (decarboxylating) (EC 2.3.1.41), encoded by ERR1022276.contigs.RAST.CDS.1322 and ERR1022276.contigs.RAST.CDS.1317.
- 7-methyl-3-oxo-octanoyl-ACP + H+ + NADPH ⇌ 7-methyl-3-hydroxy-octanoyl-ACP + NADP+ in the cytoplasm. 7-methyl-3-oxo-octanoyl-ACPNADP+ oxidoreductase (EC 1.1.1.100), encoded by ERR1022276.contigs.RAST.CDS.850 or ERR1022276.contigs.RAST.CDS.384 or ERR1022276.contigs.RAST.CDS.2686 or ERR1022276.contigs.RAST.CDS.754 or ERR1022276.contigs.RAST.CDS.381 or ERR1022276.contigs.RAST.CDS.2377 or ERR1022276.contigs.RAST.CDS.1345 or ERR1022276.contigs.RAST.CDS.2544 or ERR1022276.contigs.RAST.CDS.341 or ERR1022276.contigs.RAST.CDS.1318 or ERR1022276.contigs.RAST.CDS.1550.
- 7-methyl-3-hydroxy-octanoyl-ACP → 7-methyl-trans-oct-2-enoyl-ACP + H2O in the cytoplasm. 7-methyl-3-hydroxy-octanoyl-ACP hydro-lyase (EC 4.2.1.59), no gene assigned.
- 7-methyl-trans-oct-2-enoyl-ACP + H+ + NADPH → 7-methyl-octanoyl-ACP + NADP+ in the cytoplasm. 7mtoct2eACP[c][e]:nad[c]P+ oxidoreductase (A-specific) (EC 1.3.1.10), no gene assigned.
- 7-methyl-octanoyl-ACP + H+ + Malonyl-[acyl-carrier protein] → 9-methyl-3-oxo-decanoyl-ACP + acyl carrier protein + CO2 in the cytoplasm. 7-methyl-octanoyl-ACPmalonyl-[acyl-carrier-protein] C-acyltransferase (decarboxylating) (EC 2.3.1.41), encoded by ERR1022276.contigs.RAST.CDS.1322 and ERR1022276.contigs.RAST.CDS.1317.
- 9-methyl-3-oxo-decanoyl-ACP + H+ + NADPH ⇌ 9-methyl-3-hydroxy-decanoyl-ACP + NADP+ in the cytoplasm. 9-methyl-3-oxo-decanoyl-ACPNADP+ oxidoreductase (EC 1.1.1.100), encoded by ERR1022276.contigs.RAST.CDS.2686 or ERR1022276.contigs.RAST.CDS.384 or ERR1022276.contigs.RAST.CDS.850 or ERR1022276.contigs.RAST.CDS.1550 or ERR1022276.contigs.RAST.CDS.341 or ERR1022276.contigs.RAST.CDS.2544 or ERR1022276.contigs.RAST.CDS.1318 or ERR1022276.contigs.RAST.CDS.1345 or ERR1022276.contigs.RAST.CDS.2377 or ERR1022276.contigs.RAST.CDS.381 or ERR1022276.contigs.RAST.CDS.754.
- 9-methyl-3-hydroxy-decanoyl-ACP → 9-methyl-trans-dec-2-enoyl-ACP + H2O in the cytoplasm. 9-methyl-3-hydroxy-decanoyl-ACP hydro-lyase (EC 4.2.1.59), no gene assigned.
- 9-methyl-trans-dec-2-enoyl-ACP + H+ + NADH → 9-methyl-decanoyl-ACP + NAD+ in the cytoplasm. 9-methyl-trans-dec-2-enoyl-ACPNAD+ oxidoreductase (A-specific) (EC 1.3.1.9), no gene assigned.
- 9-methyl-decanoyl-ACP + H+ + Malonyl-[acyl-carrier protein] → 11-methyl-3-oxo-dodecanoyl-ACP + acyl carrier protein + CO2 in the cytoplasm. 9-methyl-decanoyl-ACPmalonyl-[acyl-carrier-protein] C-acyltransferase (decarboxylating) (EC 2.3.1.41), encoded by ERR1022276.contigs.RAST.CDS.1317 and ERR1022276.contigs.RAST.CDS.1322.
- 11-methyl-3-oxo-dodecanoyl-ACP + H+ + NADPH ⇌ 11-methyl-3-hydroxy-dodecanoyl-ACP + NADP+ in the cytoplasm. 11-methyl-3-oxo-dodecanoyl-ACPNADP+ oxidoreductase (EC 1.1.1.100), encoded by ERR1022276.contigs.RAST.CDS.1345 or ERR1022276.contigs.RAST.CDS.2377 or ERR1022276.contigs.RAST.CDS.381 or ERR1022276.contigs.RAST.CDS.754 or ERR1022276.contigs.RAST.CDS.1550 or ERR1022276.contigs.RAST.CDS.2544 or ERR1022276.contigs.RAST.CDS.341 or ERR1022276.contigs.RAST.CDS.1318 or ERR1022276.contigs.RAST.CDS.384 or ERR1022276.contigs.RAST.CDS.850 or ERR1022276.contigs.RAST.CDS.2686.
- 11-methyl-3-hydroxy-dodecanoyl-ACP → 11-methyl-trans-dodec-2-enoyl-ACP + H2O in the cytoplasm. 11-methyl-3-hydroxy-dodecanoyl-ACP hydro-lyase (EC 4.2.1.59), no gene assigned.
- 11-methyl-trans-dodec-2-enoyl-ACP + H+ + NADH → 11-methyl-dodecanoyl-ACP + NAD+ in the cytoplasm. 11-methyl-trans-dodec-2-enoyl-ACPNAD+ oxidoreductase (A-specific) (EC 1.3.1.9), no gene assigned.
- 2-methylbutanoyl-ACP,2-methylbutyryl-ACP + H+ + Malonyl-[acyl-carrier protein] → 4-methyl-3-oxo-hexanoyl-ACP + acyl carrier protein + CO2 in the cytoplasm. 4-methyl-3-oxo-hexanoyl-ACPmalonyl-[acyl-carrier-protein] C-acyltransferase (decarboxylating) (EC 2.3.1.41), encoded by ERR1022276.contigs.RAST.CDS.1322 and ERR1022276.contigs.RAST.CDS.1317.
- 4-methyl-3-oxo-hexanoyl-ACP + H+ + NADPH ⇌ 4-methyl-3-hydroxy-hexanoyl-ACP + NADP+ in the cytoplasm. 4-methyl-3-oxo-hexanoyl-ACPNADP+ oxidoreductase (EC 1.1.1.100), encoded by ERR1022276.contigs.RAST.CDS.2686 or ERR1022276.contigs.RAST.CDS.384 or ERR1022276.contigs.RAST.CDS.850 or ERR1022276.contigs.RAST.CDS.1550 or ERR1022276.contigs.RAST.CDS.2544 or ERR1022276.contigs.RAST.CDS.1318 or ERR1022276.contigs.RAST.CDS.341 or ERR1022276.contigs.RAST.CDS.1345 or ERR1022276.contigs.RAST.CDS.2377 or ERR1022276.contigs.RAST.CDS.381 or ERR1022276.contigs.RAST.CDS.754.
- 4-methyl-3-hydroxy-hexanoyl-ACP → 4-methyl-trans-hex-2-enoyl-ACP + H2O in the cytoplasm. 4-methyl-3-hydroxy-hexanoyl-ACP hydro-lyase (EC 4.2.1.59), no gene assigned.
- 4-methyl-trans-hex-2-enoyl-ACP + H+ + NADPH → 4-methyl-hexanoyl-ACP + NADP+ in the cytoplasm. 4mthex2eACP[c][e]:nad[c]P+ oxidoreductase (A-specific) (EC 1.3.1.10), no gene assigned.
- 4-methyl-hexanoyl-ACP + H+ + Malonyl-[acyl-carrier protein] → 6-methyl-3-oxo-octanoyl-ACP + acyl carrier protein + CO2 in the cytoplasm. 4-methyl-hexanoyl-ACPmalonyl-[acyl-carrier-protein] C-acyltransferase (decarboxylating) (EC 2.3.1.41), encoded by ERR1022276.contigs.RAST.CDS.1317 and ERR1022276.contigs.RAST.CDS.1322.
- 6-methyl-3-oxo-octanoyl-ACP + H+ + NADPH ⇌ 6-methyl-3-hydroxy-octanoyl-ACP + NADP+ in the cytoplasm. 6-methyl-3-oxo-octanoyl-ACPNADP+ oxidoreductase (EC 1.1.1.100), encoded by ERR1022276.contigs.RAST.CDS.2686 or ERR1022276.contigs.RAST.CDS.850 or ERR1022276.contigs.RAST.CDS.384 or ERR1022276.contigs.RAST.CDS.2544 or ERR1022276.contigs.RAST.CDS.1318 or ERR1022276.contigs.RAST.CDS.341 or ERR1022276.contigs.RAST.CDS.1550 or ERR1022276.contigs.RAST.CDS.754 or ERR1022276.contigs.RAST.CDS.381 or ERR1022276.contigs.RAST.CDS.2377 or ERR1022276.contigs.RAST.CDS.1345.
- 6-methyl-3-hydroxy-octanoyl-ACP → 6-methyl-trans-oct-2-enoyl-ACP + H2O in the cytoplasm. 6-methyl-3-hydroxy-octanoyl-ACP hydro-lyase (EC 4.2.1.59), no gene assigned.
- 6-methyl-trans-oct-2-enoyl-ACP + H+ + NADH → 6-methyl-octanoyl-ACP + NAD+ in the cytoplasm. 6-methyl-trans-oct-2-enoyl-ACPNAD+ oxidoreductase (A-specific) (EC 1.3.1.9), no gene assigned.
- 6-methyl-octanoyl-ACP + H+ + Malonyl-[acyl-carrier protein] → 8-methyl-3-oxo-decanoyl-ACP + acyl carrier protein + CO2 in the cytoplasm. 6-methyl-octanoyl-ACPmalonyl-[acyl-carrier-protein] C-acyltransferase (decarboxylating) (EC 2.3.1.41), encoded by ERR1022276.contigs.RAST.CDS.1322 and ERR1022276.contigs.RAST.CDS.1317.
- 8-methyl-3-oxo-decanoyl-ACP + H+ + NADPH ⇌ 8-methyl-3-hydroxy-decanoyl-ACP + NADP+ in the cytoplasm. 8-methyl-3-oxo-decanoyl-ACPNADP+ oxidoreductase (EC 1.1.1.100), encoded by ERR1022276.contigs.RAST.CDS.384 or ERR1022276.contigs.RAST.CDS.850 or ERR1022276.contigs.RAST.CDS.2686 or ERR1022276.contigs.RAST.CDS.1345 or ERR1022276.contigs.RAST.CDS.2377 or ERR1022276.contigs.RAST.CDS.381 or ERR1022276.contigs.RAST.CDS.754 or ERR1022276.contigs.RAST.CDS.1550 or ERR1022276.contigs.RAST.CDS.2544 or ERR1022276.contigs.RAST.CDS.1318 or ERR1022276.contigs.RAST.CDS.341.
- 8-methyl-3-hydroxy-decanoyl-ACP → 8-methyl-trans-dec-2-enoyl-ACP + H2O in the cytoplasm. 8-methyl-3-hydroxy-decanoyl-ACP hydro-lyase (EC 4.2.1.59), no gene assigned.
- 8-methyl-trans-dec-2-enoyl-ACP + H+ + NADH → 8-methyl-decanoyl-ACP + NAD+ in the cytoplasm. 8-methyl-trans-dec-2-enoyl-ACPNAD+ oxidoreductase (A-specific) (EC 1.3.1.9), no gene assigned.
- 8-methyl-decanoyl-ACP + H+ + Malonyl-[acyl-carrier protein] → 10-methyl-3-oxo-dodecanoyl-ACP + acyl carrier protein + CO2 in the cytoplasm. 8-methyl-decanoyl-ACPmalonyl-[acyl-carrier-protein] C-acyltransferase (decarboxylating) (EC 2.3.1.41), encoded by ERR1022276.contigs.RAST.CDS.1322 and ERR1022276.contigs.RAST.CDS.1317.
- 10-methyl-3-oxo-dodecanoyl-ACP + H+ + NADPH ⇌ 10-methyl-3-hydroxy-dodecanoyl-ACP + NADP+ in the cytoplasm. 10-methyl-3-oxo-dodecanoyl-ACPNADP+ oxidoreductase (EC 1.1.1.100), encoded by ERR1022276.contigs.RAST.CDS.1550 or ERR1022276.contigs.RAST.CDS.1318 or ERR1022276.contigs.RAST.CDS.2544 or ERR1022276.contigs.RAST.CDS.341 or ERR1022276.contigs.RAST.CDS.1345 or ERR1022276.contigs.RAST.CDS.2377 or ERR1022276.contigs.RAST.CDS.381 or ERR1022276.contigs.RAST.CDS.754 or ERR1022276.contigs.RAST.CDS.2686 or ERR1022276.contigs.RAST.CDS.384 or ERR1022276.contigs.RAST.CDS.850.
- 4-methyl-pentanoyl-ACP + H+ + Malonyl-[acyl-carrier protein] → 6-methyl-3-oxo-heptanoyl-ACP + acyl carrier protein + CO2 in the cytoplasm. 4-methyl-pentanoyl-ACPmalonyl-[acyl-carrier-protein] C-acyltransferase (decarboxylating) (EC 2.3.1.41), encoded by ERR1022276.contigs.RAST.CDS.1322 and ERR1022276.contigs.RAST.CDS.1317.
- 6-methyl-3-oxo-heptanoyl-ACP + H+ + NADPH ⇌ 6-methyl-3-hydroxy-heptanoyl-ACP + NADP+ in the cytoplasm. 6-methyl-3-oxo-heptanoyl-ACPNADP+ oxidoreductase (EC 1.1.1.100), encoded by ERR1022276.contigs.RAST.CDS.341 or ERR1022276.contigs.RAST.CDS.2544 or ERR1022276.contigs.RAST.CDS.1318 or ERR1022276.contigs.RAST.CDS.1550 or ERR1022276.contigs.RAST.CDS.2377 or ERR1022276.contigs.RAST.CDS.1345 or ERR1022276.contigs.RAST.CDS.754 or ERR1022276.contigs.RAST.CDS.381 or ERR1022276.contigs.RAST.CDS.2686 or ERR1022276.contigs.RAST.CDS.384 or ERR1022276.contigs.RAST.CDS.850.
- Butyryl-ACP (n-C4:0ACP) + H+ + Malonyl-[acyl-carrier protein] → 3-Oxohexanoyl-[acyl-carrier protein] + acyl carrier protein + CO2 in the cytoplasm. 3-oxoacyl-[acyl-carrier-protein] synthase (n-C6:0) (EC 2.3.1.41), encoded by ERR1022276.contigs.RAST.CDS.1322 and ERR1022276.contigs.RAST.CDS.1317.
- 3-Oxohexanoyl-[acyl-carrier protein] + H+ + NADPH ⇌ (R)-3-Hydroxyhexanoyl-[acyl-carrier protein] + NADP+ in the cytoplasm. 3-oxoacyl-[acyl-carrier-protein] reductase (n-C6:0) (EC 1.1.1.100), encoded by ERR1022276.contigs.RAST.CDS.384 or ERR1022276.contigs.RAST.CDS.850 or ERR1022276.contigs.RAST.CDS.2686 or ERR1022276.contigs.RAST.CDS.2377 or ERR1022276.contigs.RAST.CDS.1345 or ERR1022276.contigs.RAST.CDS.754 or ERR1022276.contigs.RAST.CDS.381 or ERR1022276.contigs.RAST.CDS.2544 or ERR1022276.contigs.RAST.CDS.1318 or ERR1022276.contigs.RAST.CDS.341 or ERR1022276.contigs.RAST.CDS.1550.
- 6-methyl-heptanoyl-ACP + H+ + Malonyl-[acyl-carrier protein] → 8-methyl-3-oxo-nonanoyl-ACP + acyl carrier protein + CO2 in the cytoplasm. 6-methyl-heptanoyl-ACPmalonyl-[acyl-carrier-protein] C-acyltransferase (decarboxylating) (EC 2.3.1.41), encoded by ERR1022276.contigs.RAST.CDS.1322 and ERR1022276.contigs.RAST.CDS.1317.
- 8-methyl-3-oxo-nonanoyl-ACP + H+ + NADPH ⇌ 8-methyl-3-hydroxy-nonanoyl-ACP + NADP+ in the cytoplasm. 8-methyl-3-oxo-nonanoyl-ACPNADP+ oxidoreductase (EC 1.1.1.100), encoded by ERR1022276.contigs.RAST.CDS.1550 or ERR1022276.contigs.RAST.CDS.1318 or ERR1022276.contigs.RAST.CDS.2544 or ERR1022276.contigs.RAST.CDS.341 or ERR1022276.contigs.RAST.CDS.381 or ERR1022276.contigs.RAST.CDS.754 or ERR1022276.contigs.RAST.CDS.1345 or ERR1022276.contigs.RAST.CDS.2377 or ERR1022276.contigs.RAST.CDS.2686 or ERR1022276.contigs.RAST.CDS.850 or ERR1022276.contigs.RAST.CDS.384.
- H+ + Hexanoyl-ACP (n-C6:0ACP) + Malonyl-[acyl-carrier protein] → 3-Oxooctanoyl-[acyl-carrier protein] + acyl carrier protein + CO2 in the cytoplasm. 3-oxoacyl-[acyl-carrier-protein] synthase (n-C8:0) (EC 2.3.1.41), encoded by ERR1022276.contigs.RAST.CDS.1317 and ERR1022276.contigs.RAST.CDS.1322.
- 3-Oxooctanoyl-[acyl-carrier protein] + H+ + NADPH ⇌ (R)-3-Hydroxyoctanoyl-[acyl-carrier protein] + NADP+ in the cytoplasm. 3-oxoacyl-[acyl-carrier-protein] reductase (n-C8:0) (EC 1.1.1.100), encoded by ERR1022276.contigs.RAST.CDS.2544 or ERR1022276.contigs.RAST.CDS.1318 or ERR1022276.contigs.RAST.CDS.341 or ERR1022276.contigs.RAST.CDS.1550 or ERR1022276.contigs.RAST.CDS.2377 or ERR1022276.contigs.RAST.CDS.1345 or ERR1022276.contigs.RAST.CDS.754 or ERR1022276.contigs.RAST.CDS.381 or ERR1022276.contigs.RAST.CDS.2686 or ERR1022276.contigs.RAST.CDS.384 or ERR1022276.contigs.RAST.CDS.850.
- 8-methyl-nonanoyl-ACP + H+ + Malonyl-[acyl-carrier protein] → 10-methyl-3-oxo-undecanoyl-ACP + acyl carrier protein + CO2 in the cytoplasm. 8-methyl-nonanoyl-ACPmalonyl-[acyl-carrier-protein] C-acyltransferase (decarboxylating) (EC 2.3.1.41), encoded by ERR1022276.contigs.RAST.CDS.1322 and ERR1022276.contigs.RAST.CDS.1317.
- 10-methyl-3-oxo-undecanoyl-ACP + H+ + NADPH ⇌ 10-methyl-3-hydroxy-undecanoyl-ACP + NADP+ in the cytoplasm. 10-methyl-3-oxo-undecanoyl-ACPNADP+ oxidoreductase (EC 1.1.1.100), encoded by ERR1022276.contigs.RAST.CDS.2686 or ERR1022276.contigs.RAST.CDS.850 or ERR1022276.contigs.RAST.CDS.384 or ERR1022276.contigs.RAST.CDS.1550 or ERR1022276.contigs.RAST.CDS.341 or ERR1022276.contigs.RAST.CDS.2544 or ERR1022276.contigs.RAST.CDS.1318 or ERR1022276.contigs.RAST.CDS.381 or ERR1022276.contigs.RAST.CDS.754 or ERR1022276.contigs.RAST.CDS.1345 or ERR1022276.contigs.RAST.CDS.2377.
- Acetyl-ACP + H+ + Malonyl-[acyl-carrier protein] → acyl carrier protein + Acetoacetyl-ACP + CO2 in the cytoplasm. beta-ketoacyl-ACP synthase (EC 2.3.1.41), encoded by ERR1022276.contigs.RAST.CDS.1317 and ERR1022276.contigs.RAST.CDS.1322.
- Acetoacetyl-ACP + H+ + NADPH ⇌ (3R)-3-Hydroxyacyl-[acyl-carrier protein] + NADP+ in the cytoplasm. 3-oxoacyl-[acyl-carrier-protein] reductase (n-C4:0) (EC 1.1.1.100), encoded by ERR1022276.contigs.RAST.CDS.754 or ERR1022276.contigs.RAST.CDS.381 or ERR1022276.contigs.RAST.CDS.2377 or ERR1022276.contigs.RAST.CDS.1345 or ERR1022276.contigs.RAST.CDS.341 or ERR1022276.contigs.RAST.CDS.2544 or ERR1022276.contigs.RAST.CDS.1318 or ERR1022276.contigs.RAST.CDS.1550 or ERR1022276.contigs.RAST.CDS.850 or ERR1022276.contigs.RAST.CDS.384 or ERR1022276.contigs.RAST.CDS.2686.